M_xanthus_model_V5_5 (BondonMickael/M_xanthus-E_coli-Predation): Inositol phosphate metabolism
Organism: an organism or community that the file does not name
3 reactions and 2 genes.
The model file names no subsystems; reactions are grouped by the subsystem or pathway that their identifiers have in BiGG, VMH, KEGG or MetaCyc, so a group may be only a fragment of its pathway.

reaction | equation | compartment | EC | gene rule | PMID
1D-myo-Inositol 1-phosphate phosphohydrolase [c] | H2O + Inositol 1-phosphate → L-Inositol + Phosphate | cytosol | 3.1.3.25 | MXAN_1914 | -
myo-Inositol-1-phosphate synthase [c] | Inositol 1-phosphate ⇌ D-glucose-6-phosphate | cytosol | - | MXAN_0452 | -
1D-myo-Inositol 4-phosphate phosphohydrolase [c] | H2O + Inositol 4-phosphate → L-Inositol + Phosphate | cytosol | 3.1.3.25 | MXAN_1914 | -

Genes: MXAN_1914, MXAN_0452